Sulfur Metabolism in Pseudomonas putida KT2440
Subsystem of iJN746 (SophiaSantos/DesignOptimizationMicrobialCommunities), a genome-scale metabolic model of Pseudomonas putida KT2440. It holds 13 reactions and 12 genes.

1. sulfate transport via ABC system (periplasm), EC 3.6.3.25
   Sulfate [periplasm] + ATP [cytoplasm] + H2O [cytoplasm] → H+ [cytoplasm] + Phosphate [cytoplasm] + ADP [cytoplasm] + Sulfate [cytoplasm]
   Genes: PP_5168 and PP_5169 and PP_5170 and PP_5171

2. sulfate adenylyltransferase, EC 2.7.7.4
   H+ + ATP + Sulfate → Adenosine 5'-phosphosulfate + Diphosphate  (cytoplasm)
   Genes: PP_1303 and PP_1304

3. Adenylylsulfate (APS)reductase (aerobic), EC 1.8.4.10
   Adenosine 5'-phosphosulfate + Reduced thioredoxin → AMP + 2 H+ + Oxidized thioredoxin + Sulfite  (cytoplasm)
   Genes: PP_2328

4. sulfite reductase (NADPH2)
   5 H+ + 3 NADPH + Sulfite → 3 NADP+ + Hydrogen sulfide + 3 H2O  (cytoplasm)
   Genes: PP_0860 and PP_2371

5. thiosulfate transport via ABC system (periplasm), EC 3.6.3.25
   Thiosulfate [periplasm] + ATP [cytoplasm] + H2O [cytoplasm] → H+ [cytoplasm] + Thiosulfate [cytoplasm] + Phosphate [cytoplasm] + ADP [cytoplasm]
   Genes: PP_5168 and PP_5169 and PP_5170 and PP_5171

6. Metanesulfonate reductase (NADPH2), EC 1.8.2.2
   3 NADP+ + Methanethiol + 3 H2O ⇌ methanesulfonate + 4 H+ + 3 NADPH  (cytoplasm)

7. FMNH2-dependent monooxygenase (methanesulfonate), EC 1.14.14.34, 1.14.14.5, 1.14.14.
   methanesulfonate + O2 + Reduced FMN → H+ + FMN + H2O + Formaldehyde + Sulfite  (cytoplasm)
   Genes: PP_0238

8. FMN reductase, EC 1.5.1.-, 1.5.1.38, 1.5.1.39
   H+ + FMN + NADPH → NADP+ + Reduced FMN  (cytoplasm)
   Genes: PP_0236

9. FMNH2-dependent monooxygenase (ethanesulfonate)
   ethanesulfonate + O2 + Reduced FMN → Acetaldehyde + H+ + FMN + H2O + Sulfite  (cytoplasm)
   Genes: PP_0238

10. FMNH2-dependent monooxygenase (pentanesulfonate)
   pentanesulfonate + O2 + Reduced FMN → H+ + FMN + H2O + pentanal + Sulfite  (cytoplasm)
   Genes: PP_0238

11. FMNH2-dependent monooxygenase
   O2 + Taurine + Reduced FMN → H+ + FMN + H2O + Sulfite + Aminoacetaldehyde  (cytoplasm)
   Genes: PP_0238

12. FMNH2-dependent monooxygenase, EC 1.14.14.5
   O2 + Reduced FMN + Isethionic acid → H+ + FMN + H2O + Sulfite + Glycolaldehyde  (cytoplasm)
   Genes: PP_0238

13. Taurine dioxygenase, EC 1.14.11.17
   2-Oxoglutarate + O2 + Taurine → H+ + CO2 + Sulfite + Aminoacetaldehyde + Succinate  (cytoplasm)
   Genes: PP_0230

Genes: PP_0238, PP_5168, PP_5169, PP_5170, PP_5171, PP_0236, PP_1303, PP_1304, PP_0860, PP_2371, PP_0230, PP_2328